Biosynthesis of unsaturated fatty acids in Saccharomyces cerevisiae S288C
Subsystem of The Consensus Genome-Scale Metabolic Model of Yeast (hongzhonglu/digital_cell_course), a genome-scale metabolic model of Saccharomyces cerevisiae S288C. It holds 26 reactions and 5 genes.

1. elongase I (3-oxotetradecanoyl-CoA), EC 2.3.1.199
   lauroyl-CoA + malonyl-CoA + H+ -> carbon dioxide + coenzyme A + 3-oxotetradecanoyl-CoA  (endoplasmic reticulum membrane)
   Genes: ELO1
   Evidence: PMID 22345606
   MetaNetX MNXR122920

2. B-ketoacyl-CoA reductase ((S)-3-hydroxytetradecanoyl-CoA), EC 1.1.1.330
   H+ + 3-oxotetradecanoyl-CoA + NADPH -> NADP(+) + (S)-3-hydroxytetradecanoyl-CoA  (endoplasmic reticulum membrane)
   Genes: IFA38
   Evidence: PMID 22345606

3. B-hydroxyacyl-CoA dehydratase (trans-tetradec-2-enoyl-CoA), EC 4.2.1.134
   (S)-3-hydroxytetradecanoyl-CoA <-> H2O + trans-tetradec-2-enoyl-CoA  (endoplasmic reticulum membrane)
   Genes: PHS1
   Evidence: PMID 22345606
   KEGG R04740; MetaNetX MNXR97891

4. trans-2-enoyl-CoA reductase (n-C14:0CoA), EC 1.3.1.93
   H+ + NADPH + trans-tetradec-2-enoyl-CoA -> myristoyl-CoA + NADP(+)  (endoplasmic reticulum membrane)
   Genes: TSC13
   Evidence: PMID 22345606
   KEGG R03989; MetaNetX MNXR95374

5. elongase I (3-oxopalmitoyl-CoA), EC 2.3.1.199
   malonyl-CoA + H+ + myristoyl-CoA -> carbon dioxide + coenzyme A + 3-oxopalmitoyl-CoA  (endoplasmic reticulum membrane)
   Genes: ELO1
   Evidence: PMID 22345606
   MetaNetX MNXR122921

6. B-ketoacyl-CoA reductase ((S)-3-hydroxypalmitoyl-CoA), EC 1.1.1.330
   H+ + 3-oxopalmitoyl-CoA + NADPH -> NADP(+) + (S)-3-hydroxypalmitoyl-CoA  (endoplasmic reticulum membrane)
   Genes: IFA38
   Evidence: PMID 22345606

7. B-hydroxyacyl-CoA dehydratase (trans-hexadec-2-enoyl-CoA), EC 4.2.1.134
   (S)-3-hydroxypalmitoyl-CoA <-> H2O + trans-hexadec-2-enoyl-CoA  (endoplasmic reticulum membrane)
   Genes: PHS1
   Evidence: PMID 22345606

8. trans-2-enoyl-CoA reductase (n-C16:0CoA), EC 1.3.1.93
   H+ + NADPH + trans-hexadec-2-enoyl-CoA -> palmitoyl-CoA + NADP(+)  (endoplasmic reticulum membrane)
   Genes: TSC13
   Evidence: PMID 22345606

9. palmitoyl-CoA desaturase (n-C16:0CoA -> n-C16:1CoA), ER membrane, EC 1.14.19.1
   H+ + palmitoyl-CoA + oxygen + NADH -> 2 H2O + palmitoleoyl-CoA(4-) + NAD  (endoplasmic reticulum membrane)
   Genes: OLE1
   Evidence: PMID 22345606

10. B-ketoacyl-CoA reductase (3-hydroxyoctadecanoyl-CoA), EC 1.1.1.330
   H+ + 3-oxooctadecanoyl-CoA + NADPH -> NADP(+) + 3-hydroxyoctadecanoyl-CoA  (endoplasmic reticulum membrane)
   Genes: IFA38
   Evidence: PMID 22345606
   KEGG R07759; MetaNetX MNXR103465

11. B-hydroxyacyl-CoA dehydratase (trans-octadec-2-enoyl-CoA), EC 4.2.1.134
   3-hydroxyoctadecanoyl-CoA <-> H2O + trans-octadec-2-enoyl-CoA  (endoplasmic reticulum membrane)
   Genes: PHS1
   Evidence: PMID 22345606
   KEGG R07760; MetaNetX MNXR103466

12. trans-2-enoyl-CoA reductase (n-C18:0CoA), EC 1.3.1.93
   H+ + NADPH + trans-octadec-2-enoyl-CoA -> stearoyl-CoA + NADP(+)  (endoplasmic reticulum membrane)
   Genes: TSC13
   Evidence: PMID 22345606
   KEGG R07761; MetaNetX MNXR97895

13. stearoyl-CoA desaturase (n-C18:0CoA -> n-C18:1CoA), ER membrane, EC 1.14.19.1
   H+ + stearoyl-CoA + oxygen + NADH -> 2 H2O + NAD + oleoyl-CoA  (endoplasmic reticulum membrane)
   Genes: OLE1
   Evidence: PMID 22345606

14. B-ketoacyl-CoA reductase (3-hydroxyicosanoyl-CoA), EC 1.1.1.330
   H+ + 3-oxoicosanoyl-CoA + NADPH -> NADP(+) + 3-hydroxyicosanoyl-CoA  (endoplasmic reticulum membrane)
   Genes: IFA38
   Evidence: PMID 22345606
   MetaNetX MNXR103451

15. B-hydroxyacyl-CoA dehydratase (trans-icos-2-enoyl-CoA), EC 4.2.1.134
   3-hydroxyicosanoyl-CoA <-> H2O + trans-icos-2-enoyl-CoA  (endoplasmic reticulum membrane)
   Genes: PHS1
   Evidence: PMID 22345606

16. trans-2-enoyl-CoA reductase (n-C20:0CoA), EC 1.3.1.93
   H+ + NADPH + trans-icos-2-enoyl-CoA -> icosanoyl-CoA + NADP(+)  (endoplasmic reticulum membrane)
   Genes: TSC13
   Evidence: PMID 22345606

17. B-ketoacyl-CoA reductase (3-hydroxydocosanoyl-CoA), EC 1.1.1.330
   H+ + 3-oxodocosanoyl-CoA + NADPH -> NADP(+) + 3-hydroxydocosanoyl-CoA  (endoplasmic reticulum membrane)
   Genes: IFA38
   Evidence: PMID 22345606
   MetaNetX MNXR103455

18. B-hydroxyacyl-CoA dehydratase (trans-docos-2-enoyl-CoA), EC 4.2.1.134
   3-hydroxydocosanoyl-CoA <-> H2O + trans-docos-2-enoyl-CoA  (endoplasmic reticulum membrane)
   Genes: PHS1
   Evidence: PMID 22345606

19. trans-2-enoyl-CoA reductase (n-C22:0CoA), EC 1.3.1.93
   H+ + NADPH + trans-docos-2-enoyl-CoA -> docosanoyl-CoA + NADP(+)  (endoplasmic reticulum membrane)
   Genes: TSC13
   Evidence: PMID 22345606

20. B-ketoacyl-CoA reductase (3-hydroxytetracosanoyl-CoA), EC 1.1.1.330
   H+ + 3-oxotetracosanoyl-CoA + NADPH -> NADP(+) + 3-hydroxytetracosanoyl-CoA  (endoplasmic reticulum membrane)
   Genes: IFA38
   Evidence: PMID 22345606
   MetaNetX MNXR118005
   Note: MetaNetX ID curated (PR #220)

21. B-hydroxyacyl-CoA dehydratase (trans-tetracos-2-enoyl-CoA), EC 4.2.1.134
   3-hydroxytetracosanoyl-CoA -> H2O + trans-tetracos-2-enoyl-CoA  (endoplasmic reticulum membrane)
   Genes: PHS1
   Evidence: PMID 22345606
   MetaNetX MNXR118009
   Note: MetaNetX ID curated (PR #220) | rxnDirection curated (PR #227)

22. trans-2-enoyl-CoA reductase (n-C24:0CoA), EC 1.3.1.93
   H+ + NADPH + trans-tetracos-2-enoyl-CoA -> tetracosanoyl-CoA + NADP(+)  (endoplasmic reticulum membrane)
   Genes: TSC13
   Evidence: PMID 22345606

23. B-ketoacyl-CoA reductase ((S)-3-hydroxyhexacosanoyl-CoA), EC 1.1.1.330
   H+ + 3-oxohexacosanoyl-CoA + NADPH -> NADP(+) + (S)-3-hydroxyhexacosanoyl-CoA  (endoplasmic reticulum membrane)
   Genes: IFA38
   Evidence: PMID 22345606

24. B-hydroxyacyl-CoA dehydratase (trans-hexacos-2-enoyl-CoA), EC 4.2.1.134
   (S)-3-hydroxyhexacosanoyl-CoA <-> H2O + trans-hexacos-2-enoyl-CoA  (endoplasmic reticulum membrane)
   Genes: PHS1
   Evidence: PMID 22345606

25. trans-2-enoyl-CoA reductase (n-C26:0CoA), EC 1.3.1.93
   H+ + NADPH + trans-hexacos-2-enoyl-CoA -> NADP(+) + hexacosanoyl-CoA  (endoplasmic reticulum membrane)
   Genes: TSC13
   Evidence: PMID 22345606
   MetaNetX MNXR118013

26. palmitoyl-CoA hydrolase, EC 3.1.2.-, 3.1.2.2
   H2O + trans-2,cis-9-octadecadienoyl-CoA -> coenzyme A + H+ + (9Z,12Z)-octadecadienoate  (cytoplasm)
   KEGG R08177; MetaNetX MNXR99136
   Note: metabolites observed in metabolomics data (PR #156)